modelPP_hLF (edkerk/pcSecYeastSpecies): Transport (part 13 of 32)
Organism: Komagataella phaffii GS115
6212 reactions and 186 genes.
The model file names no subsystems; reactions are grouped by the subsystem or pathway that their identifiers have in BiGG, VMH, KEGG or MetaCyc, so a group may be only a fragment of its pathway.

reaction | equation | compartment | EC | gene rule | PMID
PAS chr2-1 0307 M9 ERAD sec Dsk2p Rad23p Png1p Uba1p complex | PAS_chr2-1_0307_M9_misf_G6 [cytoplasm] -> 10 N-Acetyl-D-glucosamine 1-phosphate [cytoplasm] + 35 D-Mannose [endoplasmic reticulum] + PAS_chr2-1_0307_misfolding [cytoplasm] | several | - | - | -
PAS_chr2-1_0307_M8_COPII_common_ERGLA_Sec12p_Sar1p_Sec23p_Sec24p_Erv29p COPII formation | PAS_chr2-1_0307_M8_COP_coated [endoplasmic reticulum] -> PAS_chr2-1_0307_M8_COP_coated [cytoplasm] | several | - | - | -
PAS_chr2-1_0307_M8_COPII_common_ERGLA_Ypt1p_Uso1p_Bet3p_Bet5p_Trs20p_Trs23p_Trs31p_Trs33p COPII fusion | H2O [cytoplasm] + GTP [cytoplasm] + PAS_chr2-1_0307_M8_COP_coated [cytoplasm] -> H+ [cytoplasm] + Phosphate [cytoplasm] + GDP [cytoplasm] + PAS_chr2-1_0307_M8 [Golgi] | several | - | - | -
PAS chr2-1 0307 M8 GNG G4 mature HDSVI Arf1p Pep12p Swa2p Chc1p Clc1p Apl4p Apl2p Apm1p Aps1p | H2O [cytoplasm] + GTP [cytoplasm] + PAS_chr2-1_0307_M8_GNG_G4_mature [Golgi] -> H+ [cytoplasm] + Phosphate [cytoplasm] + GDP [cytoplasm] + PAS_chr2-1_0307_M8_GNG_G4_mature [cell envelope] | several | - | - | -
PAS chr2-1 0307 M8 GNG G4 mature HDSVII Vps1p Chc1p Clc1p | H2O [cytoplasm] + GTP [cytoplasm] + PAS_chr2-1_0307_M8_GNG_G4_mature [cell envelope] -> H+ [cytoplasm] + Phosphate [cytoplasm] + GDP [cytoplasm] + PAS_chr2-1_0307_folding [extracellular] | several | - | - | -
MAOX_no_1_fwd_complex_formation | PAS_chr2-1_0307_folding [extracellular] -> MAOX_no_1_fwd_complex [cytoplasm] | several | - | - | -
13DAMPPO_no_1_fwd_complex_formation | PAS_chr2-1_0307_folding [extracellular] -> 13DAMPPO_no_1_fwd_complex [cytoplasm] | several | - | - | -
PAOX_no_1_fwd_complex_formation | PAS_chr2-1_0307_folding [extracellular] -> PAOX_no_1_fwd_complex [cytoplasm] | several | - | - | -
Importing PAS_chr2-1_0344 into m | PAS_chr2-1_0344_peptide [cytoplasm] -> PAS_chr2-1_0344_peptide [mitochondrion] | several | - | - | -
export PAS_chr2-1_0344 subunit from m | PAS_chr2-1_0344_subunit [mitochondrion] -> PAS_chr2-1_0344_subunit [cytoplasm] | several | - | - | -
export PAS_chr2-1_0344 subunit from m | PAS_chr2-1_0344_subunit [mitochondrion] -> PAS_chr2-1_0344_subunit [cytoplasm] | several | - | - | -
Importing PAS_chr2-1_0351 into vm | PAS_chr2-1_0351_peptide [cytoplasm] -> PAS_chr2-1_0351_peptide [vacuolar membrane] | several | - | - | -
export PAS_chr2-1_0351 subunit from vm | PAS_chr2-1_0351_subunit [vacuolar membrane] -> PAS_chr2-1_0351_subunit [cytoplasm] | several | - | - | -
export PAS_chr2-1_0351 subunit from vm | PAS_chr2-1_0351_subunit [vacuolar membrane] -> PAS_chr2-1_0351_subunit [cytoplasm] | several | - | - | -
Importing PAS_chr2-1_0359 into m | PAS_chr2-1_0359_peptide [cytoplasm] -> PAS_chr2-1_0359_peptide [mitochondrion] | several | - | - | -
export PAS_chr2-1_0359 subunit from m | PAS_chr2-1_0359_subunit [mitochondrion] -> PAS_chr2-1_0359_subunit [cytoplasm] | several | - | - | -
export PAS_chr2-1_0359 subunit from m | PAS_chr2-1_0359_subunit [mitochondrion] -> PAS_chr2-1_0359_subunit [cytoplasm] | several | - | - | -
Importing PAS_chr2-1_0363 into m | PAS_chr2-1_0363_peptide [cytoplasm] -> PAS_chr2-1_0363_peptide [mitochondrion] | several | - | - | -
export PAS_chr2-1_0363 subunit from m | PAS_chr2-1_0363_subunit [mitochondrion] -> PAS_chr2-1_0363_subunit [cytoplasm] | several | - | - | -
export PAS_chr2-1_0363 subunit from m | PAS_chr2-1_0363_subunit [mitochondrion] -> PAS_chr2-1_0363_subunit [cytoplasm] | several | - | - | -
Importing PAS_chr2-1_0383 into m | PAS_chr2-1_0383_peptide [cytoplasm] -> PAS_chr2-1_0383_peptide [mitochondrion] | several | - | - | -
export PAS_chr2-1_0383 subunit from m | PAS_chr2-1_0383_subunit [mitochondrion] -> PAS_chr2-1_0383_subunit [cytoplasm] | several | - | - | -
export PAS_chr2-1_0383 subunit from m | PAS_chr2-1_0383_subunit [mitochondrion] -> PAS_chr2-1_0383_subunit [cytoplasm] | several | - | - | -
Importing PAS_chr2-1_0395 into n | PAS_chr2-1_0395_peptide [cytoplasm] -> PAS_chr2-1_0395_peptide [nucleus] | several | - | - | -
export PAS_chr2-1_0395 subunit from n | PAS_chr2-1_0395_subunit [nucleus] -> PAS_chr2-1_0395_subunit [cytoplasm] | several | - | - | -
export PAS_chr2-1_0395 subunit from n | PAS_chr2-1_0395_subunit [nucleus] -> PAS_chr2-1_0395_subunit [cytoplasm] | several | - | - | -
Importing PAS_chr2-1_0396 into m | PAS_chr2-1_0396_peptide [cytoplasm] -> PAS_chr2-1_0396_peptide [mitochondrion] | several | - | - | -
export PAS_chr2-1_0396 subunit from m | PAS_chr2-1_0396_subunit [mitochondrion] -> PAS_chr2-1_0396_subunit [cytoplasm] | several | - | - | -
export PAS_chr2-1_0396 subunit from m | PAS_chr2-1_0396_subunit [mitochondrion] -> PAS_chr2-1_0396_subunit [cytoplasm] | several | - | - | -
Importing PAS_chr2-1_0400 into m | PAS_chr2-1_0400_peptide [cytoplasm] -> PAS_chr2-1_0400_peptide [mitochondrion] | several | - | - | -
export PAS_chr2-1_0400 subunit from m | PAS_chr2-1_0400_subunit [mitochondrion] -> PAS_chr2-1_0400_subunit [cytoplasm] | several | - | - | -
export PAS_chr2-1_0400 subunit from m | PAS_chr2-1_0400_subunit [mitochondrion] -> PAS_chr2-1_0400_subunit [cytoplasm] | several | - | - | -
PAS_chr2-1_0409_Post_translation_PSTA_sec_BIP_NEFS_complex | 10 H2O [cytoplasm] + 10 ATP [cytoplasm] + PAS_chr2-1_0409_translocate_3 [cytoplasm] -> 10 H+ [cytoplasm] + 10 Phosphate [cytoplasm] + 10 ADP [cytoplasm] + PAS_chr2-1_0409 [endoplasmic reticulum] | several | - | - | -
PAS_chr2-1_0409_Signal peptidase | H2O [cytoplasm] + PAS_chr2-1_0409_translocate_3 [cytoplasm] -> PAS_chr2-1_0409 [endoplasmic reticulum] + PAS_chr2-1_0409_sp [endoplasmic reticulum] | several | - | - | -
PAS_chr2-1_0409_export sp to cytosol | PAS_chr2-1_0409_sp [endoplasmic reticulum] -> PAS_chr2-1_0409_sp [cytoplasm] | several | - | - | -
PAS_chr2-1_0409_ERADM_sec_Sbh1p_Sss1p_Ssh1p_Cdc48p_Ubx2p_Ufd1p_Npl4p_complex | 8 Ubiquitin_for_Transfer [cytoplasm] + PAS_chr2-1_0409_misf_G5 [endoplasmic reticulum] -> 8 Ubiquitin [cytoplasm] + PAS_chr2-1_0409_misf_G6 [cytoplasm] | several | - | - | -
PAS_chr2-1_0409_COPII_common_ERGLA_Sec12p_Sar1p_Sec23p_Sec24p_Erv29p COPII formation | PAS_chr2-1_0409_COP_coated [endoplasmic reticulum] -> PAS_chr2-1_0409_COP_coated [cytoplasm] | several | - | - | -
PAS_chr2-1_0409_COPII_common_ERGLA_Ypt1p_Uso1p_bug1p_Bet3p_Bet5p_Trs20p_Trs23p_Trs31p_Trs33p COPII fusion | H2O [cytoplasm] + GTP [cytoplasm] + PAS_chr2-1_0409_COP_coated [cytoplasm] -> H+ [cytoplasm] + Phosphate [cytoplasm] + GDP [cytoplasm] + PAS_chr2-1_0409 [Golgi] | several | - | - | -
PAS chr2-1 0409 mature GLER COPI formation Arf1p Gea2p Rer1p Erd2p Cop1p Sec26p Sec27p Sec21p Ret2p Sec28p Ret3p | 2 H2O [cytoplasm] + 2 GTP [cytoplasm] + PAS_chr2-1_0409_mature [Golgi] -> 2 H+ [cytoplasm] + 2 Phosphate [cytoplasm] + 2 GDP [cytoplasm] + PAS_chr2-1_0409_mature_COPI_G1 [cytoplasm] | several | - | - | -
PAS chr2-1 0409 mature GLER COPI uncoating and fission Rer1p Ret2p Cop1p Sec27p Sec21p Bet1p | PAS_chr2-1_0409_mature_COPI_G1 [cytoplasm] -> PAS_chr2-1_0409_mature [endoplasmic reticulum] | several | - | - | -
PAS_chr2-1_0409_mature_GLER3_final demand | PAS_chr2-1_0409_mature [endoplasmic reticulum] -> PAS_chr2-1_0409_folding [endoplasmic reticulum membrane] | several | - | - | -
EPISTESTH_Ppe_no_1_fwd_complex_formation | PAS_chr2-1_0409_folding [endoplasmic reticulum membrane] -> EPISTESTH_Ppe_no_1_fwd_complex [cytoplasm] | several | - | - | -
ERGSTESTH_Ppe_no_1_fwd_complex_formation | PAS_chr2-1_0409_folding [endoplasmic reticulum membrane] -> ERGSTESTH_Ppe_no_1_fwd_complex [cytoplasm] | several | - | - | -
FECOSTESTH_Ppe_no_1_fwd_complex_formation | PAS_chr2-1_0409_folding [endoplasmic reticulum membrane] -> FECOSTESTH_Ppe_no_1_fwd_complex [cytoplasm] | several | - | - | -
LANOSTESTH_Ppe_no_1_fwd_complex_formation | PAS_chr2-1_0409_folding [endoplasmic reticulum membrane] -> LANOSTESTH_Ppe_no_1_fwd_complex [cytoplasm] | several | - | - | -
ZYMSTESTH_Ppe_no_1_fwd_complex_formation | PAS_chr2-1_0409_folding [endoplasmic reticulum membrane] -> ZYMSTESTH_Ppe_no_1_fwd_complex [cytoplasm] | several | - | - | -
ZYMSTESTH_PP_no_2_fwd_complex_formation | PAS_chr2-1_0409_folding [endoplasmic reticulum membrane] -> ZYMSTESTH_PP_no_2_fwd_complex [cytoplasm] | several | - | - | -
EPISTESTH_PP_no_2_fwd_complex_formation | PAS_chr2-1_0409_folding [endoplasmic reticulum membrane] -> EPISTESTH_PP_no_2_fwd_complex [cytoplasm] | several | - | - | -
ERGSTESTH_PP_no_2_fwd_complex_formation | PAS_chr2-1_0409_folding [endoplasmic reticulum membrane] -> ERGSTESTH_PP_no_2_fwd_complex [cytoplasm] | several | - | - | -
FECOSTESTH_PP_no_2_fwd_complex_formation | PAS_chr2-1_0409_folding [endoplasmic reticulum membrane] -> FECOSTESTH_PP_no_2_fwd_complex [cytoplasm] | several | - | - | -
LANOSTESTH_PP_no_2_fwd_complex_formation | PAS_chr2-1_0409_folding [endoplasmic reticulum membrane] -> LANOSTESTH_PP_no_2_fwd_complex [cytoplasm] | several | - | - | -
PAS_chr2-1_0419_Post_translation_PSTA_sec_BIP_NEFS_complex | 9 H2O [cytoplasm] + 9 ATP [cytoplasm] + PAS_chr2-1_0419_translocate_3 [cytoplasm] -> 9 H+ [cytoplasm] + 9 Phosphate [cytoplasm] + 9 ADP [cytoplasm] + PAS_chr2-1_0419 [endoplasmic reticulum] | several | - | - | -
PAS_chr2-1_0419_Signal peptidase | H2O [cytoplasm] + PAS_chr2-1_0419_translocate_3 [cytoplasm] -> PAS_chr2-1_0419 [endoplasmic reticulum] + PAS_chr2-1_0419_sp [endoplasmic reticulum] | several | - | - | -
PAS_chr2-1_0419_export sp to cytosol | PAS_chr2-1_0419_sp [endoplasmic reticulum] -> PAS_chr2-1_0419_sp [cytoplasm] | several | - | - | -
PAS_chr2-1_0419_OG_M1_M9_Survaliancecplx formation of misfoled protein_Yos9p_Hrd1p_Hrd3p | 8 Ubiquitin_for_Transfer [cytoplasm] + PAS_chr2-1_0419_OG_M1_M9_misf_G5 [endoplasmic reticulum] -> 8 Ubiquitin [cytoplasm] + PAS_chr2-1_0419_OG_M1_M9_misf_G6 [cytoplasm] | several | - | - | -
PAS chr2-1 0419 OG M1 M9 ERAD sec Dsk2p Rad23p Png1p Uba1p complex | PAS_chr2-1_0419_OG_M1_M9_misf_G6 [cytoplasm] -> 4 N-Acetyl-D-glucosamine 1-phosphate [cytoplasm] + 15 D-Mannose [endoplasmic reticulum] + PAS_chr2-1_0419_misfolding [cytoplasm] | several | - | - | -
PAS_chr2-1_0419_OG_M1_M8_COPII_common_ERGLA_Sec12p_Sar1p_Sec23p_Sec24p_Erv29p COPII formation | PAS_chr2-1_0419_OG_M1_M8_COP_coated [endoplasmic reticulum] -> PAS_chr2-1_0419_OG_M1_M8_COP_coated [cytoplasm] | several | - | - | -
PAS_chr2-1_0419_OG_M1_M8_COPII_common_ERGLA_Ypt1p_Uso1p_bug1p_Bet3p_Bet5p_Trs20p_Trs23p_Trs31p_Trs33p COPII fusion | H2O [cytoplasm] + GTP [cytoplasm] + PAS_chr2-1_0419_OG_M1_M8_COP_coated [cytoplasm] -> H+ [cytoplasm] + Phosphate [cytoplasm] + GDP [cytoplasm] + PAS_chr2-1_0419_OG_M1_M8 [Golgi] | several | - | - | -
PAS chr2-1 0419 OG M1 M8 GNG G4 GOG G1 mature transportFromGolgiToOthercompartment | PAS_chr2-1_0419_OG_M1_M8_GNG_G4_GOG_G1_mature [Golgi] -> PAS_chr2-1_0419_folding [mitochondrion] | several | - | - | -
NADtm_no_1_fwd_complex_formation | PAS_chr2-1_0419_folding [mitochondrion] -> NADtm_no_1_fwd_complex [cytoplasm] | several | - | - | -
NADtm_no_1_rvs_complex_formation | PAS_chr2-1_0419_folding [mitochondrion] -> NADtm_no_1_rvs_complex [cytoplasm] | several | - | - | -
PAS_chr2-1_0423_Post_translation_PSTA_sec_BIP_NEFS_complex | 11 H2O [cytoplasm] + 11 ATP [cytoplasm] + PAS_chr2-1_0423_translocate_3 [cytoplasm] -> 11 H+ [cytoplasm] + 11 Phosphate [cytoplasm] + 11 ADP [cytoplasm] + PAS_chr2-1_0423 [endoplasmic reticulum] | several | - | - | -
PAS_chr2-1_0423_Signal peptidase | H2O [cytoplasm] + PAS_chr2-1_0423_translocate_3 [cytoplasm] -> PAS_chr2-1_0423 [endoplasmic reticulum] + PAS_chr2-1_0423_sp [endoplasmic reticulum] | several | - | - | -
PAS_chr2-1_0423_export sp to cytosol | PAS_chr2-1_0423_sp [endoplasmic reticulum] -> PAS_chr2-1_0423_sp [cytoplasm] | several | - | - | -
PAS_chr2-1_0423_ERADM_sec_Sbh1p_Sss1p_Ssh1p_Cdc48p_Ubx2p_Ufd1p_Npl4p_complex | 8 Ubiquitin_for_Transfer [cytoplasm] + PAS_chr2-1_0423_misf_G5 [endoplasmic reticulum] -> 8 Ubiquitin [cytoplasm] + PAS_chr2-1_0423_misf_G6 [cytoplasm] | several | - | - | -
PAS_chr2-1_0423_COPII_common_ERGLA_Sec12p_Sar1p_Sec23p_Sec24p_Erv29p COPII formation | PAS_chr2-1_0423_COP_coated [endoplasmic reticulum] -> PAS_chr2-1_0423_COP_coated [cytoplasm] | several | - | - | -
PAS_chr2-1_0423_COPII_common_ERGLA_Ypt1p_Uso1p_bug1p_Bet3p_Bet5p_Trs20p_Trs23p_Trs31p_Trs33p COPII fusion | H2O [cytoplasm] + GTP [cytoplasm] + PAS_chr2-1_0423_COP_coated [cytoplasm] -> H+ [cytoplasm] + Phosphate [cytoplasm] + GDP [cytoplasm] + PAS_chr2-1_0423 [Golgi] | several | - | - | -
PAS chr2-1 0423 mature GLER COPI formation Arf1p Gea2p Rer1p Erd2p Cop1p Sec26p Sec27p Sec21p Ret2p Sec28p Ret3p | 2 H2O [cytoplasm] + 2 GTP [cytoplasm] + PAS_chr2-1_0423_mature [Golgi] -> 2 H+ [cytoplasm] + 2 Phosphate [cytoplasm] + 2 GDP [cytoplasm] + PAS_chr2-1_0423_mature_COPI_G1 [cytoplasm] | several | - | - | -
PAS chr2-1 0423 mature GLER COPI uncoating and fission Rer1p Ret2p Cop1p Sec27p Sec21p Bet1p | PAS_chr2-1_0423_mature_COPI_G1 [cytoplasm] -> PAS_chr2-1_0423_mature [endoplasmic reticulum] | several | - | - | -
PAS_chr2-1_0423_mature_GLER3_final demand | PAS_chr2-1_0423_mature [endoplasmic reticulum] -> PAS_chr2-1_0423_folding [endoplasmic reticulum membrane] | several | - | - | -
PAS_chr2-1_0454 Signal peptidase | H2O [cytoplasm] + PAS_chr2-1_0454_translocate_3 [cytoplasm] -> PAS_chr2-1_0454 [endoplasmic reticulum] + PAS_chr2-1_0454_sp [endoplasmic reticulum] | several | - | - | -
PAS_chr2-1_0454_export sp to cytosol | PAS_chr2-1_0454_sp [endoplasmic reticulum] -> PAS_chr2-1_0454_sp [cytoplasm] | several | - | - | -
PAS_chr2-1_0454_Survaliancecplx formation of misfoled protein_Yos9p_Hrd1p_Hrd3p | 8 Ubiquitin_for_Transfer [cytoplasm] + PAS_chr2-1_0454_misf_G5 [endoplasmic reticulum] -> 8 Ubiquitin [cytoplasm] + PAS_chr2-1_0454_misf_G6 [cytoplasm] | several | - | - | -
PAS_chr2-1_0454_COPII_common_ERGLA_Sec12p_Sar1p_Sec23p_Sec24p_Erv29p COPII formation | PAS_chr2-1_0454_COP_coated [endoplasmic reticulum] -> PAS_chr2-1_0454_COP_coated [cytoplasm] | several | - | - | -
PAS_chr2-1_0454_COPII_common_ERGLA_Ypt1p_Uso1p_Bet3p_Bet5p_Trs20p_Trs23p_Trs31p_Trs33p COPII fusion | H2O [cytoplasm] + GTP [cytoplasm] + PAS_chr2-1_0454_COP_coated [cytoplasm] -> H+ [cytoplasm] + Phosphate [cytoplasm] + GDP [cytoplasm] + PAS_chr2-1_0454 [Golgi] | several | - | - | -
PAS chr2-1 0454 mature HDSVI Arf1p Pep12p Swa2p Chc1p Clc1p Apl4p Apl2p Apm1p Aps1p | H2O [cytoplasm] + GTP [cytoplasm] + PAS_chr2-1_0454_mature [Golgi] -> H+ [cytoplasm] + Phosphate [cytoplasm] + GDP [cytoplasm] + PAS_chr2-1_0454_mature [cell envelope] | several | - | - | -
PAS chr2-1 0454 mature HDSVII Vps1p Chc1p Clc1p | H2O [cytoplasm] + GTP [cytoplasm] + PAS_chr2-1_0454_mature [cell envelope] -> H+ [cytoplasm] + Phosphate [cytoplasm] + GDP [cytoplasm] + PAS_chr2-1_0454_folding [extracellular] | several | - | - | -
13BGHe_no_1_fwd_complex_formation | PAS_chr2-1_0454_folding [extracellular] -> 13BGHe_no_1_fwd_complex [cytoplasm] | several | - | - | -
13BGH_no_2_fwd_complex_formation | PAS_chr2-1_0454_folding [extracellular] -> 13BGH_no_2_fwd_complex [cytoplasm] | several | - | - | -
Importing PAS_chr2-1_0456 into m | PAS_chr2-1_0456_peptide [cytoplasm] -> PAS_chr2-1_0456_peptide [mitochondrion] | several | - | - | -
export PAS_chr2-1_0456 subunit from m | PAS_chr2-1_0456_subunit [mitochondrion] -> PAS_chr2-1_0456_subunit [cytoplasm] | several | - | - | -
export PAS_chr2-1_0456 subunit from m | PAS_chr2-1_0456_subunit [mitochondrion] -> PAS_chr2-1_0456_subunit [cytoplasm] | several | - | - | -
PAS_chr2-1_0466_Post_translation_PSTA_sec_BIP_NEFS_complex | 17 H2O [cytoplasm] + 17 ATP [cytoplasm] + PAS_chr2-1_0466_translocate_3 [cytoplasm] -> 17 H+ [cytoplasm] + 17 Phosphate [cytoplasm] + 17 ADP [cytoplasm] + PAS_chr2-1_0466 [endoplasmic reticulum] | several | - | - | -
PAS_chr2-1_0466_Signal peptidase | H2O [cytoplasm] + PAS_chr2-1_0466_translocate_3 [cytoplasm] -> PAS_chr2-1_0466 [endoplasmic reticulum] + PAS_chr2-1_0466_sp [endoplasmic reticulum] | several | - | - | -
PAS_chr2-1_0466_export sp to cytosol | PAS_chr2-1_0466_sp [endoplasmic reticulum] -> PAS_chr2-1_0466_sp [cytoplasm] | several | - | - | -
PAS_chr2-1_0466_M9_Survaliancecplx formation of misfoled protein_Yos9p_Hrd1p_Hrd3p | 8 Ubiquitin_for_Transfer [cytoplasm] + PAS_chr2-1_0466_M9_misf_G5 [endoplasmic reticulum] -> 8 Ubiquitin [cytoplasm] + PAS_chr2-1_0466_M9_misf_G6 [cytoplasm] | several | - | - | -
PAS chr2-1 0466 M9 ERAD sec Dsk2p Rad23p Png1p Uba1p complex | PAS_chr2-1_0466_M9_misf_G6 [cytoplasm] -> 2 N-Acetyl-D-glucosamine 1-phosphate [cytoplasm] + 7 D-Mannose [endoplasmic reticulum] + PAS_chr2-1_0466_misfolding [cytoplasm] | several | - | - | -
PAS_chr2-1_0466_M8_COPII_common_ERGLA_Sec12p_Sar1p_Sec23p_Sec24p_Erv29p COPII formation | PAS_chr2-1_0466_M8_COP_coated [endoplasmic reticulum] -> PAS_chr2-1_0466_M8_COP_coated [cytoplasm] | several | - | - | -
PAS_chr2-1_0466_M8_COPII_common_ERGLA_Ypt1p_Uso1p_bug1p_Bet3p_Bet5p_Trs20p_Trs23p_Trs31p_Trs33p COPII fusion | H2O [cytoplasm] + GTP [cytoplasm] + PAS_chr2-1_0466_M8_COP_coated [cytoplasm] -> H+ [cytoplasm] + Phosphate [cytoplasm] + GDP [cytoplasm] + PAS_chr2-1_0466_M8 [Golgi] | several | - | - | -
PAS chr2-1 0466 M8 GNG G4 mature LDSV Arf1p Sec3p Sec5p Sec6p Sec8p Sec10p Sec15p Exo70p Exo84p Sec4p Chc1p Clc1p | H2O [cytoplasm] + GTP [cytoplasm] + PAS_chr2-1_0466_M8_GNG_G4_mature [Golgi] -> H+ [cytoplasm] + Phosphate [cytoplasm] + GDP [cytoplasm] + PAS_chr2-1_0466_folding [cell envelope] | several | - | - | -
pla2_2e_no_2_fwd_complex_formation | PAS_chr2-1_0466_folding [cell envelope] -> pla2_2e_no_2_fwd_complex [cytoplasm] | several | - | - | -
pla2_2_no_2_fwd_complex_formation | PAS_chr2-1_0466_folding [cell envelope] -> pla2_2_no_2_fwd_complex [cytoplasm] | several | - | - | -
TAGL_PP_no_4_fwd_complex_formation | PAS_chr2-1_0466_folding [cell envelope] -> TAGL_PP_no_4_fwd_complex [cytoplasm] | several | - | - | -
PAS_chr2-1_0489_Post_translation_PSTA_sec_BIP_NEFS_complex | 14 H2O [cytoplasm] + 14 ATP [cytoplasm] + PAS_chr2-1_0489_translocate_3 [cytoplasm] -> 14 H+ [cytoplasm] + 14 Phosphate [cytoplasm] + 14 ADP [cytoplasm] + PAS_chr2-1_0489 [endoplasmic reticulum] | several | - | - | -
PAS_chr2-1_0489_Signal peptidase | H2O [cytoplasm] + PAS_chr2-1_0489_translocate_3 [cytoplasm] -> PAS_chr2-1_0489 [endoplasmic reticulum] + PAS_chr2-1_0489_sp [endoplasmic reticulum] | several | - | - | -
PAS_chr2-1_0489_export sp to cytosol | PAS_chr2-1_0489_sp [endoplasmic reticulum] -> PAS_chr2-1_0489_sp [cytoplasm] | several | - | - | -
PAS_chr2-1_0489_OG_M1_M9_Survaliancecplx formation of misfoled protein_Yos9p_Hrd1p_Hrd3p | 8 Ubiquitin_for_Transfer [cytoplasm] + PAS_chr2-1_0489_OG_M1_M9_misf_G5 [endoplasmic reticulum] -> 8 Ubiquitin [cytoplasm] + PAS_chr2-1_0489_OG_M1_M9_misf_G6 [cytoplasm] | several | - | - | -
PAS chr2-1 0489 OG M1 M9 ERAD sec Dsk2p Rad23p Png1p Uba1p complex | PAS_chr2-1_0489_OG_M1_M9_misf_G6 [cytoplasm] -> 2 N-Acetyl-D-glucosamine 1-phosphate [cytoplasm] + 8 D-Mannose [endoplasmic reticulum] + PAS_chr2-1_0489_misfolding [cytoplasm] | several | - | - | -
PAS_chr2-1_0489_OG_M1_M8_COPII_common_ERGLA_Sec12p_Sar1p_Sec23p_Sec24p_Erv29p COPII formation | PAS_chr2-1_0489_OG_M1_M8_COP_coated [endoplasmic reticulum] -> PAS_chr2-1_0489_OG_M1_M8_COP_coated [cytoplasm] | several | - | - | -
PAS_chr2-1_0489_OG_M1_M8_COPII_common_ERGLA_Ypt1p_Uso1p_bug1p_Bet3p_Bet5p_Trs20p_Trs23p_Trs31p_Trs33p COPII fusion | H2O [cytoplasm] + GTP [cytoplasm] + PAS_chr2-1_0489_OG_M1_M8_COP_coated [cytoplasm] -> H+ [cytoplasm] + Phosphate [cytoplasm] + GDP [cytoplasm] + PAS_chr2-1_0489_OG_M1_M8 [Golgi] | several | - | - | -
PAS_chr2-1_0489_OG_M1_M8_GNG_G4_GOG_G1_mature_Direct vacuol transit pathway_Apl6p_Aps3p_Apm3p_Apl5p_Vam3p_Clc1p_Chc1p_Arf1p_Swa2p_Vps1p | 4 H2O [cytoplasm] + 4 GTP [cytoplasm] + PAS_chr2-1_0489_OG_M1_M8_GNG_G4_GOG_G1_mature [Golgi] -> 4 H+ [cytoplasm] + 4 Phosphate [cytoplasm] + 4 GDP [cytoplasm] + PAS_chr2-1_0489_folding [vacuolar membrane] | several | - | - | -
INSTt2_no_1_fwd_complex_formation | PAS_chr2-1_0489_folding [vacuolar membrane] -> INSTt2_no_1_fwd_complex [cytoplasm] | several | - | - | -
PAS_chr2-1_0498_Post_translation_PSTA_sec_BIP_NEFS_complex | 14 H2O [cytoplasm] + 14 ATP [cytoplasm] + PAS_chr2-1_0498_translocate_3 [cytoplasm] -> 14 H+ [cytoplasm] + 14 Phosphate [cytoplasm] + 14 ADP [cytoplasm] + PAS_chr2-1_0498 [endoplasmic reticulum] | several | - | - | -
PAS_chr2-1_0498_Signal peptidase | H2O [cytoplasm] + PAS_chr2-1_0498_translocate_3 [cytoplasm] -> PAS_chr2-1_0498 [endoplasmic reticulum] + PAS_chr2-1_0498_sp [endoplasmic reticulum] | several | - | - | -
PAS_chr2-1_0498_export sp to cytosol | PAS_chr2-1_0498_sp [endoplasmic reticulum] -> PAS_chr2-1_0498_sp [cytoplasm] | several | - | - | -
PAS chr2-1 0498 M9 ERADM sec Sbh1p Sss1p Ssh1p Cdc48p Ubx2p Ufd1p Npl4p complex | 8 Ubiquitin_for_Transfer [cytoplasm] + PAS_chr2-1_0498_M9_misf_G5 [endoplasmic reticulum] -> 8 Ubiquitin [cytoplasm] + PAS_chr2-1_0498_M9_misf_G6 [cytoplasm] | several | - | - | -
PAS chr2-1 0498 M9 ERAD sec Dsk2p Rad23p Png1p Uba1p complex | PAS_chr2-1_0498_M9_misf_G6 [cytoplasm] -> 2 N-Acetyl-D-glucosamine 1-phosphate [cytoplasm] + 7 D-Mannose [endoplasmic reticulum] + PAS_chr2-1_0498_misfolding [cytoplasm] | several | - | - | -
PAS_chr2-1_0498_M8_COPII_common_ERGLA_Sec12p_Sar1p_Sec23p_Sec24p_Erv29p COPII formation | PAS_chr2-1_0498_M8_COP_coated [endoplasmic reticulum] -> PAS_chr2-1_0498_M8_COP_coated [cytoplasm] | several | - | - | -
PAS_chr2-1_0498_M8_COPII_common_ERGLA_Ypt1p_Uso1p_bug1p_Bet3p_Bet5p_Trs20p_Trs23p_Trs31p_Trs33p COPII fusion | H2O [cytoplasm] + GTP [cytoplasm] + PAS_chr2-1_0498_M8_COP_coated [cytoplasm] -> H+ [cytoplasm] + Phosphate [cytoplasm] + GDP [cytoplasm] + PAS_chr2-1_0498_M8 [Golgi] | several | - | - | -
PAS chr2-1 0498 M8 GNG G4 mature GLER COPI formation Arf1p Gea2p Rer1p Erd2p Cop1p Sec26p Sec27p Sec21p Ret2p Sec28p Ret3p | 2 H2O [cytoplasm] + 2 GTP [cytoplasm] + PAS_chr2-1_0498_M8_GNG_G4_mature [Golgi] -> 2 H+ [cytoplasm] + 2 Phosphate [cytoplasm] + 2 GDP [cytoplasm] + PAS_chr2-1_0498_M8_GNG_G4_mature_COPI_G1 [cytoplasm] | several | - | - | -
PAS chr2-1 0498 M8 GNG G4 mature GLER COPI uncoating and fission Rer1p Ret2p Cop1p Sec27p Sec21p Bet1p | PAS_chr2-1_0498_M8_GNG_G4_mature_COPI_G1 [cytoplasm] -> PAS_chr2-1_0498_mature [endoplasmic reticulum] | several | - | - | -
PAS_chr2-1_0498_M8_GNG_G4_mature_GLER3_final demand | PAS_chr2-1_0498_mature [endoplasmic reticulum] -> PAS_chr2-1_0498_folding [endoplasmic reticulum membrane] | several | - | - | -
DOLK_no_1_fwd_complex_formation | PAS_chr2-1_0498_folding [endoplasmic reticulum membrane] -> DOLK_no_1_fwd_complex [cytoplasm] | several | - | - | -
Importing PAS_chr2-1_0500 into n | PAS_chr2-1_0500_peptide [cytoplasm] -> PAS_chr2-1_0500_peptide [nucleus] | several | - | - | -
export PAS_chr2-1_0500 subunit from n | PAS_chr2-1_0500_subunit [nucleus] -> PAS_chr2-1_0500_subunit [cytoplasm] | several | - | - | -
export PAS_chr2-1_0500 subunit from n | PAS_chr2-1_0500_subunit [nucleus] -> PAS_chr2-1_0500_subunit [cytoplasm] | several | - | - | -
Importing PAS_chr2-1_0506 into n | PAS_chr2-1_0506_peptide [cytoplasm] -> PAS_chr2-1_0506_peptide [nucleus] | several | - | - | -
export PAS_chr2-1_0506 subunit from n | PAS_chr2-1_0506_subunit [nucleus] -> PAS_chr2-1_0506_subunit [cytoplasm] | several | - | - | -
export PAS_chr2-1_0506 subunit from n | PAS_chr2-1_0506_subunit [nucleus] -> PAS_chr2-1_0506_subunit [cytoplasm] | several | - | - | -
Importing PAS_chr2-1_0512 into n | PAS_chr2-1_0512_peptide [cytoplasm] -> PAS_chr2-1_0512_peptide [nucleus] | several | - | - | -
export PAS_chr2-1_0512 subunit from n | PAS_chr2-1_0512_subunit [nucleus] -> PAS_chr2-1_0512_subunit [cytoplasm] | several | - | - | -
export PAS_chr2-1_0512 subunit from n | PAS_chr2-1_0512_subunit [nucleus] -> PAS_chr2-1_0512_subunit [cytoplasm] | several | - | - | -
Importing PAS_chr2-1_0520 into n | PAS_chr2-1_0520_peptide [cytoplasm] -> PAS_chr2-1_0520_peptide [nucleus] | several | - | - | -
export PAS_chr2-1_0520 subunit from n | PAS_chr2-1_0520_subunit [nucleus] -> PAS_chr2-1_0520_subunit [cytoplasm] | several | - | - | -
export PAS_chr2-1_0520 subunit from n | PAS_chr2-1_0520_subunit [nucleus] -> PAS_chr2-1_0520_subunit [cytoplasm] | several | - | - | -
Importing PAS_chr2-1_0530 into m | PAS_chr2-1_0530_peptide [cytoplasm] -> PAS_chr2-1_0530_peptide [mitochondrion] | several | - | - | -
export PAS_chr2-1_0530 subunit from m | PAS_chr2-1_0530_subunit [mitochondrion] -> PAS_chr2-1_0530_subunit [cytoplasm] | several | - | - | -
export PAS_chr2-1_0530 subunit from m | PAS_chr2-1_0530_subunit [mitochondrion] -> PAS_chr2-1_0530_subunit [cytoplasm] | several | - | - | -
Importing PAS_chr2-1_0545 into p | PAS_chr2-1_0545_peptide [cytoplasm] -> PAS_chr2-1_0545_peptide [peroxisome] | several | - | - | -
export PAS_chr2-1_0545 subunit from p | PAS_chr2-1_0545_subunit [peroxisome] -> PAS_chr2-1_0545_subunit [cytoplasm] | several | - | - | -
export PAS_chr2-1_0545 subunit from p | PAS_chr2-1_0545_subunit [peroxisome] -> PAS_chr2-1_0545_subunit [cytoplasm] | several | - | - | -
PAS_chr2-1_0549_Post_translation_PSTA_sec_BIP_NEFS_complex | 14 H2O [cytoplasm] + 14 ATP [cytoplasm] + PAS_chr2-1_0549_translocate_3 [cytoplasm] -> 14 H+ [cytoplasm] + 14 Phosphate [cytoplasm] + 14 ADP [cytoplasm] + PAS_chr2-1_0549 [endoplasmic reticulum] | several | - | - | -
PAS_chr2-1_0549_Signal peptidase | H2O [cytoplasm] + PAS_chr2-1_0549_translocate_3 [cytoplasm] -> PAS_chr2-1_0549 [endoplasmic reticulum] + PAS_chr2-1_0549_sp [endoplasmic reticulum] | several | - | - | -
PAS_chr2-1_0549_export sp to cytosol | PAS_chr2-1_0549_sp [endoplasmic reticulum] -> PAS_chr2-1_0549_sp [cytoplasm] | several | - | - | -
PAS chr2-1 0549 M9 ERADM sec Sbh1p Sss1p Ssh1p Cdc48p Ubx2p Ufd1p Npl4p complex | 8 Ubiquitin_for_Transfer [cytoplasm] + PAS_chr2-1_0549_M9_misf_G5 [endoplasmic reticulum] -> 8 Ubiquitin [cytoplasm] + PAS_chr2-1_0549_M9_misf_G6 [cytoplasm] | several | - | - | -
PAS chr2-1 0549 M9 ERAD sec Dsk2p Rad23p Png1p Uba1p complex | PAS_chr2-1_0549_M9_misf_G6 [cytoplasm] -> 2 N-Acetyl-D-glucosamine 1-phosphate [cytoplasm] + 7 D-Mannose [endoplasmic reticulum] + PAS_chr2-1_0549_misfolding [cytoplasm] | several | - | - | -
PAS_chr2-1_0549_M8_COPII_common_ERGLA_Sec12p_Sar1p_Sec23p_Sec24p_Erv29p COPII formation | PAS_chr2-1_0549_M8_COP_coated [endoplasmic reticulum] -> PAS_chr2-1_0549_M8_COP_coated [cytoplasm] | several | - | - | -
PAS_chr2-1_0549_M8_COPII_common_ERGLA_Ypt1p_Uso1p_bug1p_Bet3p_Bet5p_Trs20p_Trs23p_Trs31p_Trs33p COPII fusion | H2O [cytoplasm] + GTP [cytoplasm] + PAS_chr2-1_0549_M8_COP_coated [cytoplasm] -> H+ [cytoplasm] + Phosphate [cytoplasm] + GDP [cytoplasm] + PAS_chr2-1_0549_M8 [Golgi] | several | - | - | -
PAS chr2-1 0549 M8 GNG G4 mature GLER COPI formation Arf1p Gea2p Rer1p Erd2p Cop1p Sec26p Sec27p Sec21p Ret2p Sec28p Ret3p | 2 H2O [cytoplasm] + 2 GTP [cytoplasm] + PAS_chr2-1_0549_M8_GNG_G4_mature [Golgi] -> 2 H+ [cytoplasm] + 2 Phosphate [cytoplasm] + 2 GDP [cytoplasm] + PAS_chr2-1_0549_M8_GNG_G4_mature_COPI_G1 [cytoplasm] | several | - | - | -
PAS chr2-1 0549 M8 GNG G4 mature GLER COPI uncoating and fission Rer1p Ret2p Cop1p Sec27p Sec21p Bet1p | PAS_chr2-1_0549_M8_GNG_G4_mature_COPI_G1 [cytoplasm] -> PAS_chr2-1_0549_mature [endoplasmic reticulum] | several | - | - | -
PAS_chr2-1_0549_M8_GNG_G4_mature_GLER3_final demand | PAS_chr2-1_0549_mature [endoplasmic reticulum] -> PAS_chr2-1_0549_folding [endoplasmic reticulum membrane] | several | - | - | -
BMTer_no_11_fwd_complex_formation | PAS_chr2-1_0549_folding [endoplasmic reticulum membrane] -> BMTer_no_11_fwd_complex [cytoplasm] | several | - | - | -
DOLPGT1_no_1_fwd_complex_formation | PAS_chr2-1_0549_folding [endoplasmic reticulum membrane] -> DOLPGT1_no_1_fwd_complex [cytoplasm] | several | - | - | -
GPIMTer_no_10_fwd_complex_formation | PAS_chr2-1_0549_folding [endoplasmic reticulum membrane] -> GPIMTer_no_10_fwd_complex [cytoplasm] | several | - | - | -
H5MTer_no_10_fwd_complex_formation | PAS_chr2-1_0549_folding [endoplasmic reticulum membrane] -> H5MTer_no_10_fwd_complex [cytoplasm] | several | - | - | -
H6MTer_no_11_fwd_complex_formation | PAS_chr2-1_0549_folding [endoplasmic reticulum membrane] -> H6MTer_no_11_fwd_complex [cytoplasm] | several | - | - | -
H6MTer_no_11_rvs_complex_formation | PAS_chr2-1_0549_folding [endoplasmic reticulum membrane] -> H6MTer_no_11_rvs_complex [cytoplasm] | several | - | - | -
Importing PAS_chr2-1_0554 into n | PAS_chr2-1_0554_peptide [cytoplasm] -> PAS_chr2-1_0554_peptide [nucleus] | several | - | - | -
export PAS_chr2-1_0554 subunit from n | PAS_chr2-1_0554_subunit [nucleus] -> PAS_chr2-1_0554_subunit [cytoplasm] | several | - | - | -
export PAS_chr2-1_0554 subunit from n | PAS_chr2-1_0554_subunit [nucleus] -> PAS_chr2-1_0554_subunit [cytoplasm] | several | - | - | -
PAS_chr2-1_0580 Signal peptidase | H2O [cytoplasm] + PAS_chr2-1_0580_translocate_3 [cytoplasm] -> PAS_chr2-1_0580 [endoplasmic reticulum] + PAS_chr2-1_0580_sp [endoplasmic reticulum] | several | - | - | -
PAS_chr2-1_0580_export sp to cytosol | PAS_chr2-1_0580_sp [endoplasmic reticulum] -> PAS_chr2-1_0580_sp [cytoplasm] | several | - | - | -
PAS_chr2-1_0580_M9_Survaliancecplx formation of misfoled protein_Yos9p_Hrd1p_Hrd3p | 8 Ubiquitin_for_Transfer [cytoplasm] + PAS_chr2-1_0580_M9_misf_G5 [endoplasmic reticulum] -> 8 Ubiquitin [cytoplasm] + PAS_chr2-1_0580_M9_misf_G6 [cytoplasm] | several | - | - | -
PAS chr2-1 0580 M9 ERAD sec Dsk2p Rad23p Png1p Uba1p complex | PAS_chr2-1_0580_M9_misf_G6 [cytoplasm] -> 4 N-Acetyl-D-glucosamine 1-phosphate [cytoplasm] + 14 D-Mannose [endoplasmic reticulum] + PAS_chr2-1_0580_misfolding [cytoplasm] | several | - | - | -
PAS_chr2-1_0580_M8_COPII_common_ERGLA_Sec12p_Sar1p_Sec23p_Sec24p_Erv29p COPII formation | PAS_chr2-1_0580_M8_COP_coated [endoplasmic reticulum] -> PAS_chr2-1_0580_M8_COP_coated [cytoplasm] | several | - | - | -
PAS_chr2-1_0580_M8_COPII_common_ERGLA_Ypt1p_Uso1p_Bet3p_Bet5p_Trs20p_Trs23p_Trs31p_Trs33p COPII fusion | H2O [cytoplasm] + GTP [cytoplasm] + PAS_chr2-1_0580_M8_COP_coated [cytoplasm] -> H+ [cytoplasm] + Phosphate [cytoplasm] + GDP [cytoplasm] + PAS_chr2-1_0580_M8 [Golgi] | several | - | - | -
PAS chr2-1 0580 M8 GNG G4 mature GLER COPI formation Arf1p Gea2p Rer1p Erd2p Cop1p Sec26p Sec27p Sec21p Ret2p Sec28p Ret3p | 2 H2O [cytoplasm] + 2 GTP [cytoplasm] + PAS_chr2-1_0580_M8_GNG_G4_mature [Golgi] -> 2 H+ [cytoplasm] + 2 Phosphate [cytoplasm] + 2 GDP [cytoplasm] + PAS_chr2-1_0580_M8_GNG_G4_mature_COPI_G1 [cytoplasm] | several | - | - | -
PAS chr2-1 0580 M8 GNG G4 mature GLER COPI uncoating and fission Rer1p Ret2p Cop1p Sec27p Sec21p Bet1p | PAS_chr2-1_0580_M8_GNG_G4_mature_COPI_G1 [cytoplasm] -> PAS_chr2-1_0580_mature [endoplasmic reticulum] | several | - | - | -
Importing PAS_chr2-1_0649 into vm | PAS_chr2-1_0649_peptide [cytoplasm] -> PAS_chr2-1_0649_peptide [vacuolar membrane] | several | - | - | -
export PAS_chr2-1_0649 subunit from vm | PAS_chr2-1_0649_subunit [vacuolar membrane] -> PAS_chr2-1_0649_subunit [cytoplasm] | several | - | - | -
export PAS_chr2-1_0649 subunit from vm | PAS_chr2-1_0649_subunit [vacuolar membrane] -> PAS_chr2-1_0649_subunit [cytoplasm] | several | - | - | -
PAS_chr2-1_0659_Post_translation_PSTA_sec_BIP_NEFS_complex | 14 H2O [cytoplasm] + 14 ATP [cytoplasm] + PAS_chr2-1_0659_translocate_3 [cytoplasm] -> 14 H+ [cytoplasm] + 14 Phosphate [cytoplasm] + 14 ADP [cytoplasm] + PAS_chr2-1_0659 [endoplasmic reticulum] | several | - | - | -
PAS_chr2-1_0659_Signal peptidase | H2O [cytoplasm] + PAS_chr2-1_0659_translocate_3 [cytoplasm] -> PAS_chr2-1_0659 [endoplasmic reticulum] + PAS_chr2-1_0659_sp [endoplasmic reticulum] | several | - | - | -
PAS_chr2-1_0659_export sp to cytosol | PAS_chr2-1_0659_sp [endoplasmic reticulum] -> PAS_chr2-1_0659_sp [cytoplasm] | several | - | - | -
PAS chr2-1 0659 M9 ERADM sec Sbh1p Sss1p Ssh1p Cdc48p Ubx2p Ufd1p Npl4p complex | 8 Ubiquitin_for_Transfer [cytoplasm] + PAS_chr2-1_0659_M9_misf_G5 [endoplasmic reticulum] -> 8 Ubiquitin [cytoplasm] + PAS_chr2-1_0659_M9_misf_G6 [cytoplasm] | several | - | - | -
PAS chr2-1 0659 M9 ERAD sec Dsk2p Rad23p Png1p Uba1p complex | PAS_chr2-1_0659_M9_misf_G6 [cytoplasm] -> 2 N-Acetyl-D-glucosamine 1-phosphate [cytoplasm] + 7 D-Mannose [endoplasmic reticulum] + PAS_chr2-1_0659_misfolding [cytoplasm] | several | - | - | -
PAS_chr2-1_0659_M8_COPII_common_ERGLA_Sec12p_Sar1p_Sec23p_Sec24p_Erv29p COPII formation | PAS_chr2-1_0659_M8_COP_coated [endoplasmic reticulum] -> PAS_chr2-1_0659_M8_COP_coated [cytoplasm] | several | - | - | -
PAS_chr2-1_0659_M8_COPII_common_ERGLA_Ypt1p_Uso1p_bug1p_Bet3p_Bet5p_Trs20p_Trs23p_Trs31p_Trs33p COPII fusion | H2O [cytoplasm] + GTP [cytoplasm] + PAS_chr2-1_0659_M8_COP_coated [cytoplasm] -> H+ [cytoplasm] + Phosphate [cytoplasm] + GDP [cytoplasm] + PAS_chr2-1_0659_M8 [Golgi] | several | - | - | -
PAS chr2-1 0659 M8 GNG G4 mature GLER COPI formation Arf1p Gea2p Rer1p Erd2p Cop1p Sec26p Sec27p Sec21p Ret2p Sec28p Ret3p | 2 H2O [cytoplasm] + 2 GTP [cytoplasm] + PAS_chr2-1_0659_M8_GNG_G4_mature [Golgi] -> 2 H+ [cytoplasm] + 2 Phosphate [cytoplasm] + 2 GDP [cytoplasm] + PAS_chr2-1_0659_M8_GNG_G4_mature_COPI_G1 [cytoplasm] | several | - | - | -
PAS chr2-1 0659 M8 GNG G4 mature GLER COPI uncoating and fission Rer1p Ret2p Cop1p Sec27p Sec21p Bet1p | PAS_chr2-1_0659_M8_GNG_G4_mature_COPI_G1 [cytoplasm] -> PAS_chr2-1_0659_mature [endoplasmic reticulum] | several | - | - | -
PAS_chr2-1_0659_M8_GNG_G4_mature_GLER3_final demand | PAS_chr2-1_0659_mature [endoplasmic reticulum] -> PAS_chr2-1_0659_folding [endoplasmic reticulum membrane] | several | - | - | -
GLYt2r_no_5_fwd_complex_formation | PAS_chr2-1_0659_folding [endoplasmic reticulum membrane] -> GLYt2r_no_5_fwd_complex [cytoplasm] | several | - | - | -
GLYt2r_no_5_rvs_complex_formation | PAS_chr2-1_0659_folding [endoplasmic reticulum membrane] -> GLYt2r_no_5_rvs_complex [cytoplasm] | several | - | - | -
PROt2r_no_3_fwd_complex_formation | PAS_chr2-1_0659_folding [endoplasmic reticulum membrane] -> PROt2r_no_3_fwd_complex [cytoplasm] | several | - | - | -
PROt2r_no_3_rvs_complex_formation | PAS_chr2-1_0659_folding [endoplasmic reticulum membrane] -> PROt2r_no_3_rvs_complex [cytoplasm] | several | - | - | -
PAS_chr2-1_0661_Post_translation_PSTA_sec_BIP_NEFS_complex | 47 H2O [cytoplasm] + 47 ATP [cytoplasm] + PAS_chr2-1_0661_translocate_3 [cytoplasm] -> 47 H+ [cytoplasm] + 47 Phosphate [cytoplasm] + 47 ADP [cytoplasm] + PAS_chr2-1_0661 [endoplasmic reticulum] | several | - | - | -
PAS_chr2-1_0661_Signal peptidase | H2O [cytoplasm] + PAS_chr2-1_0661_translocate_3 [cytoplasm] -> PAS_chr2-1_0661 [endoplasmic reticulum] + PAS_chr2-1_0661_sp [endoplasmic reticulum] | several | - | - | -
PAS_chr2-1_0661_export sp to cytosol | PAS_chr2-1_0661_sp [endoplasmic reticulum] -> PAS_chr2-1_0661_sp [cytoplasm] | several | - | - | -
PAS_chr2-1_0661_ERADM_sec_Sbh1p_Sss1p_Ssh1p_Cdc48p_Ubx2p_Ufd1p_Npl4p_complex | 8 Ubiquitin_for_Transfer [cytoplasm] + PAS_chr2-1_0661_misf_G5 [endoplasmic reticulum] -> 8 Ubiquitin [cytoplasm] + PAS_chr2-1_0661_misf_G6 [cytoplasm] | several | - | - | -
PAS_chr2-1_0661_COPII_common_ERGLA_Sec12p_Sar1p_Sec23p_Sec24p_Erv29p COPII formation | PAS_chr2-1_0661_COP_coated [endoplasmic reticulum] -> PAS_chr2-1_0661_COP_coated [cytoplasm] | several | - | - | -
PAS_chr2-1_0661_COPII_common_ERGLA_Ypt1p_Uso1p_bug1p_Bet3p_Bet5p_Trs20p_Trs23p_Trs31p_Trs33p COPII fusion | H2O [cytoplasm] + GTP [cytoplasm] + PAS_chr2-1_0661_COP_coated [cytoplasm] -> H+ [cytoplasm] + Phosphate [cytoplasm] + GDP [cytoplasm] + PAS_chr2-1_0661 [Golgi] | several | - | - | -
PAS chr2-1 0661 mature GLER COPI formation Arf1p Gea2p Rer1p Erd2p Cop1p Sec26p Sec27p Sec21p Ret2p Sec28p Ret3p | 2 H2O [cytoplasm] + 2 GTP [cytoplasm] + PAS_chr2-1_0661_mature [Golgi] -> 2 H+ [cytoplasm] + 2 Phosphate [cytoplasm] + 2 GDP [cytoplasm] + PAS_chr2-1_0661_mature_COPI_G1 [cytoplasm] | several | - | - | -
PAS chr2-1 0661 mature GLER COPI uncoating and fission Rer1p Ret2p Cop1p Sec27p Sec21p Bet1p | PAS_chr2-1_0661_mature_COPI_G1 [cytoplasm] -> PAS_chr2-1_0661_mature [endoplasmic reticulum] | several | - | - | -
PAS_chr2-1_0661_mature_GLER3_final demand | PAS_chr2-1_0661_mature [endoplasmic reticulum] -> PAS_chr2-1_0661_folding [endoplasmic reticulum membrane] | several | - | - | -
13GS_no_4_fwd_complex_formation | PAS_chr3_0602_folding [endoplasmic reticulum membrane] + PAS_chr2-1_0661_folding [endoplasmic reticulum membrane] -> 13GS_no_4_fwd_complex [cytoplasm] | several | - | - | -
Importing PAS_chr2-1_0668 into vm | PAS_chr2-1_0668_peptide [cytoplasm] -> PAS_chr2-1_0668_peptide [vacuolar membrane] | several | - | - | -
export PAS_chr2-1_0668 subunit from vm | PAS_chr2-1_0668_subunit [vacuolar membrane] -> PAS_chr2-1_0668_subunit [cytoplasm] | several | - | - | -
export PAS_chr2-1_0668 subunit from vm | PAS_chr2-1_0668_subunit [vacuolar membrane] -> PAS_chr2-1_0668_subunit [cytoplasm] | several | - | - | -
Importing PAS_chr2-1_0673 into m | PAS_chr2-1_0673_peptide [cytoplasm] -> PAS_chr2-1_0673_peptide [mitochondrion] | several | - | - | -
export PAS_chr2-1_0673 subunit from m | PAS_chr2-1_0673_subunit [mitochondrion] -> PAS_chr2-1_0673_subunit [cytoplasm] | several | - | - | -